Ubiquinone and other terpenoid-quinone biosynthesis - Burkholderia sp. FERM BP-3421
KEGG pathway burf00130
Organism: Burkholderia sp. FERM BP-3421 (Prokaryotes > Bacteria > Betaproteobacteria > Burkholderia)
Genes are placed on KEGG's reference pathway by orthology. The organism may not use every step.
Only part of this genome's gene assignments is listed here.
Class: Metabolism > Metabolism of cofactors and vitamins

[Ubiquinone biosynthesis, prokaryotes, chorismate (+ polyprenyl-PP) => ubiquinol (module M00117, complete in this genome)]
1. Chorismate <=> 4-Hydroxybenzoate. Reaction R01302.
2. 4-Hydroxybenzoate + all-trans-Polyprenyl diphosphate => 4-Hydroxy-3-polyprenylbenzoate. all-trans-Polyprenyl diphosphate + 4-Hydroxybenzoate <=> 4-Hydroxy-3-polyprenylbenzoate + Diphosphate (R05000, EC 2.5.1.39). Catalysed by 4-hydroxybenzoate polyprenyltransferase: ubiA (Bsp3421_006632).
3. 4-Hydroxy-3-polyprenylbenzoate => 2-Polyprenylphenol. 2-Polyprenylphenol + CO2 <=> 4-Hydroxy-3-polyprenylbenzoate (R04985, EC 4.1.1.98). Catalysed by 4-hydroxy-3-polyprenylbenzoate decarboxylase: ubiD (Bsp3421_003333).
4. 2-Polyprenylphenol => 2-Polyprenyl-6-hydroxyphenol. Reaction R08768.
5. 2-Polyprenyl-6-hydroxyphenol => 2-Polyprenyl-6-methoxyphenol. 2-Polyprenyl-6-hydroxyphenol + S-Adenosyl-L-methionine <=> 2-Polyprenyl-6-methoxyphenol + S-Adenosyl-L-homocysteine (R08769, EC 2.1.1.222). Catalysed by 2-polyprenyl-6-hydroxyphenyl methylase / 3-demethylubiquinone-9 3-methyltransferase: ubiG (Bsp3421_003444).
6. 2-Polyprenyl-6-methoxyphenol => 2-Methoxy-6-all-trans-polyprenyl-1,4-benzoquinol. Reaction R12658.
7. 2-Methoxy-6-all-trans-polyprenyl-1,4-benzoquinol => 5-Methoxy-2-methyl-3-(all-trans-polyprenyl)benzene-1,4-diol. S-Adenosyl-L-methionine + 2-Methoxy-6-all-trans-polyprenyl-1,4-benzoquinol <=> S-Adenosyl-L-homocysteine + 5-Methoxy-2-methyl-3-(all-trans-polyprenyl)benzene-1,4-diol (R09737, EC 2.1.1.201). Catalysed by demethylmenaquinone methyltransferase / 2-methoxy-6-polyprenyl-1,4-benzoquinol methylase: ubiE (Bsp3421_005443).
8. 5-Methoxy-2-methyl-3-(all-trans-polyprenyl)benzene-1,4-diol => 3-Demethylubiquinol. Reaction R12067.
9. 3-Demethylubiquinol => Ubiquinol. S-Adenosyl-L-methionine + 3-Demethylubiquinol <=> S-Adenosyl-L-homocysteine + Ubiquinol (R12657, EC 2.1.1.64). Catalysed by 2-polyprenyl-6-hydroxyphenyl methylase / 3-demethylubiquinone-9 3-methyltransferase: ubiG.

[Further reactions]
* Demethylmenaquinol => Menaquinol. Demethylmenaquinol + S-Adenosyl-L-methionine <=> Menaquinol + S-Adenosyl-L-homocysteine (R09736, EC 2.1.1.163). Catalysed by demethylmenaquinone methyltransferase / 2-methoxy-6-polyprenyl-1,4-benzoquinol methylase: ubiE.
* 2-Polyprenyl-6-methoxy-1,4-benzoquinone + S-Adenosyl-L-methionine <=> 2-Polyprenyl-3-methyl-6-methoxy-1,4-benzoquinone + S-Adenosyl-L-homocysteine (R08774). Catalysed by demethylmenaquinone methyltransferase / 2-methoxy-6-polyprenyl-1,4-benzoquinol methylase: ubiE.

[Modules complete in this genome]
* Ubiquinone biosynthesis, prokaryotes, chorismate (+ polyprenyl-PP) => ubiquinol (M00117)
